P1_A9 (Mvgnu/glyclact): Aromatic Compounds Degradation, B Ketoadipate pathway
Organism: an organism or community that the file does not name
5 reactions and 2 genes.
The model file names no subsystems; reactions are grouped by the subsystem or pathway that their identifiers have in BiGG, VMH, KEGG or MetaCyc, so a group may be only a fragment of its pathway.

- Catechol + O2 → Cis,cis-Muconate + 2 H+ in the cytosol. Catechol 1,2-dioxygenase; (EC 1.13.11.1), no gene assigned.
- Cis,cis-Muconate + H+ ⇌ Mucolactone in the cytosol. Muconate cycloisomerase (EC 5.5.1.1), encoded by OCCDPDAO_04411.
- Mucolactone ⇌ 5-Oxo-4,5-dihydrofuran-2-acetate in the cytosol. Mucolactone isomerase (EC 5.3.3.4), no gene assigned.
- 5-Oxo-4,5-dihydrofuran-2-acetate + H2O → 3-Oxoadipate + H+ in the cytosol. 3-oxoadipate enol-lactone hydrolase (EC 3.1.1.24), encoded by OCCDPDAO_02158.
- 3-Oxoadipate + Succinyl-CoA → 3-Oxoadipyl-CoA + Succinate in the cytosol. 3-oxoadipate CoA-transferase (EC 2.8.3.6), no gene assigned.